One subsystem of MEint6647_SEED_model (celawson87/reverseEcology), a genome-scale metabolic model of an organism or community that the file does not name: 15 reactions and 17 genes.
The model file names no subsystems; reactions are grouped by the subsystem or pathway that their identifiers have in BiGG, VMH, KEGG or MetaCyc, so a group may be only a fragment of its pathway.

- ATP + dUDP <-> dUTP + ADP in the cytosol_0. ATP:nucleoside-diphosphate phosphatransferase (EC 2.7.4.6), encoded by kb|g.261708.CDS.346.
- Deoxyuridine + ATP <-> dUMP + ADP in the cytosol_0. ATP:deoxyuridine 5'-phosphotransferase (EC 2.7.1.21), encoded by kb|g.261708.CDS.202.
- ATP + UDP <-> UTP + ADP in the cytosol_0. ATP:nucleoside-diphosphate phosphatransferase (EC 2.7.4.6), encoded by kb|g.261708.CDS.346.
- ATP + CDP <-> ADP + CTP in the cytosol_0. ATP:nucleoside-diphosphate phosphatransferase (EC 2.7.4.6), encoded by kb|g.261708.CDS.346.
- ATP + Thymidine <-> dTMP + ADP in the cytosol_0. ATP:thymidine 5'-phosphotransferase (EC 2.7.1.21), encoded by kb|g.261708.CDS.202.
- ATP + dTMP <-> dTDP + ADP in the cytosol_0. ATP:dTMP phosphotransferase (EC 2.7.4.9), encoded by kb|g.261708.CDS.711.
- ATP + dTDP <-> TTP + ADP in the cytosol_0. ATP:nucleoside-diphosphate phosphatransferase (EC 2.7.4.6), encoded by kb|g.261708.CDS.346.
- ATP + dCDP <-> dCTP + ADP in the cytosol_0. ATP:nucleoside-diphosphate phosphatransferase (EC 2.7.4.6), encoded by kb|g.261708.CDS.346.
- H2O + S-Dihydroorotate <-> H+ + N-Carbamoyl-L-aspartate in the cytosol_0. (S)-Dihydroorotate amidohydrolase (EC 3.5.2.3), encoded by kb|g.261708.CDS.169 or kb|g.261708.CDS.290.
- 2 ATP + H2O + L-Glutamine + H2CO3 -> H+ + Phosphate + Carbamoylphosphate + L-Glutamate + 2 ADP in the cytosol_0. Carbon-dioxide:L-glutamine amido-ligase (ADP-forming, (EC 6.3.5.5), encoded by (kb|g.261708.CDS.171 or kb|g.261708.CDS.292) and kb|g.261708.CDS.172.
- L-Aspartate + Carbamoylphosphate -> 2 H+ + Phosphate + N-Carbamoyl-L-aspartate in the cytosol_0. Carbamoyl-phosphate:L-aspartate carbamoyltransferase (EC 2.1.3.2), encoded by kb|g.261708.CDS.289.
- trdox + H+ + NADPH <-> NADP + trdrd in the cytosol_0. TRDR (EC 1.8.1.9), encoded by kb|g.261708.CDS.42.
- Deoxyuridine + H+ + Phosphate <-> Uracil + deoxyribose-1-phosphate in the cytosol_0. deoxyuridine:orthophosphate 2-deoxy-D-ribosyltransferase (EC 2.4.2.4), encoded by kb|g.261708.CDS.637.
- Uracil + PRPP -> UMP + PPi in the cytosol_0. UMP:pyrophosphate phosphoribosyltransferase (EC 2.4.2.9), encoded by (kb|g.261708.CDS.464 or kb|g.261708.CDS.288) and kb|g.261708.CDS.288.
- Uracil + ribose-5-phosphate -> H2O + Pseudouridine 5'-phosphate in the cytosol_0. Uracil hydro-lyase (adding D-ribose 5-phosphate) (EC 4.2.1.70), encoded by (kb|g.261708.CDS.579 and kb|g.261708.CDS.178) or unknown genes and (kb|g.261708.CDS.784 or kb|g.261708.CDS.274) and unknown genes.

Subsystem: Pyrimidine metabolism